Cardiolipin Biosynthesis CL(i-13:0/i-12:0/18:2(9Z,11Z)/i-20:0) (SMP0056899, PW057820)

Organism: Homo sapiens
Category: Disease

Summary:
Cardiolipin (CL) is an important component of the inner mitochondrial membrane where it constitutes about 20% of the total lipid composition. It is essential for the optimal function of numerous enzymes that are involved in mitochondrial energy metabolism. (Wikipedia) Cardiolipin biosynthesis occurs mainly in the mitochondria, but there also exists an alternative synthesis route for CDP-diacylglycerol that takes place in the endoplasmic reticulum. This second route may supplement this pathway. All membrane-localized enzymes are coloured dark green in the image. First, dihydroxyacetone phosphate (or glycerone phosphate) from glycolysis is used by the cytosolic enzyme glycerol-3-phosphate dehydrogenase [NAD(+)] to synthesize sn-glycerol 3-phosphate. Second, the mitochondrial outer membrane enzyme glycerol-3-phosphate acyltransferase esterifies an acyl-group to the sn-1 position of sn-glycerol 3-phosphate to form 1-acyl-sn-glycerol 3-phosphate (lysophosphatidic acid or LPA). Third, the enzyme 1-acyl-sn-glycerol-3-phosphate acyltransferase converts LPA into phosphatidic acid (PA or 1,2-diacyl-sn-glycerol 3-phosphate) by esterifying an acyl-group to the sn-2 position of the glycerol backbone. PA is then transferred to the inner mitochondrial membrane to continue cardiolipin synthesis. Fourth, magnesium-dependent phosphatidate cytidylyltransferase catalyzes the conversion of PA into CDP-diacylglycerol. Fifth, CDP-diacylglycerol--glycerol-3-phosphate 3-phosphatidyltransferase synthesizes phosphatidylglycerophosphate (PGP). Sixth, phosphatidylglycerophosphatase and protein-tyrosine phosphatase dephosphorylates PGP to form phosphatidylglycerol (PG). Last, cardiolipin synthase catalyzes the synthesis of cardiolipin by transferring a phosphatidyl group from a second CDP-diacylglycerol to PG. It requires a divalent metal cation cofactor. Newly synthesized cardiolipins undergo remodeling, a process carried out by the enzyme tafazzin. A mutated tafazzin gene disrupts this post-synthetic remodeling and causes Barth syndrome (BTHS), an X-linked human disease (PMID: 16973164). BTHS patients seem to lack acyl specificity and consequently, many potential cardiolipin species can exist (PMID: 16226238).

Proteins:
Phosphatidate cytidylyltransferase 2 (CDS2, O95674); Cardiolipin synthase (CRLS1, Q9UJA2); CDP-diacylglycerol--glycerol-3-phosphate 3-phosphatidyltransferase, mitochondrial (PGS1, Q32NB8); Glycerol-3-phosphate acyltransferase 1, mitochondrial (GPAM, Q9HCL2); Glycerol-3-phosphate dehydrogenase [NAD(+)], cytoplasmic (GPD1, P21695); Phosphatidylglycerophosphatase and protein-tyrosine phosphatase 1 (PTPMT1, Q8WUK0); 1-acyl-sn-glycerol-3-phosphate acyltransferase epsilon (AGPAT5, Q9NUQ2)

Metabolites:
CDP-DG(18:2(9Z,11Z)/i-20:0); CDP-DG(i-13:0/i-12:0); CL(i-13:0/i-12:0/18:2(9Z,11Z)/i-20:0); Coenzyme A; Cytidine monophosphate; Cytidine triphosphate; Dihydroxyacetone phosphate; Glycerol 3-phosphate; Hydrogen Ion; Isododecanoyl-CoA; Isotridecanoyl-CoA; LPA(i-13:0/0:0); NAD; NADH; PA(i-13:0/i-12:0); PG(i-13:0/i-12:0); PGP(i-13:0/i-12:0); Phosphate; Pyrophosphate; Water

Reactions and transport:
1. NADH + Dihydroxyacetone phosphate + Hydrogen Ion => NAD + Glycerol 3-phosphate; enzyme: Glycerol-3-phosphate dehydrogenase [NAD(+)], cytoplasmic (GPD1)
2. Isotridecanoyl-CoA + Glycerol 3-phosphate => Coenzyme A + LPA(i-13:0/0:0); enzyme: Glycerol-3-phosphate acyltransferase 1, mitochondrial (GPAM)
3. LPA(i-13:0/0:0) + Isododecanoyl-CoA => Coenzyme A + PA(i-13:0/i-12:0); enzyme: 1-acyl-sn-glycerol-3-phosphate acyltransferase epsilon (AGPAT5)
4. Cytidine triphosphate + PA(i-13:0/i-12:0) => CDP-DG(i-13:0/i-12:0) + Pyrophosphate; enzyme: Phosphatidate cytidylyltransferase 2 (CDS2); EC 2.7.7.41
5. CDP-DG(i-13:0/i-12:0) + Glycerol 3-phosphate => Cytidine monophosphate + PGP(i-13:0/i-12:0); enzyme: CDP-diacylglycerol--glycerol-3-phosphate 3-phosphatidyltransferase, mitochondrial (PGS1); EC 2.7.8.5
6. Water + PGP(i-13:0/i-12:0) => PG(i-13:0/i-12:0) + Phosphate; enzyme: Phosphatidylglycerophosphatase and protein-tyrosine phosphatase 1 (PTPMT1)
7. PG(i-13:0/i-12:0) + CDP-DG(18:2(9Z,11Z)/i-20:0) => Cytidine monophosphate + CL(i-13:0/i-12:0/18:2(9Z,11Z)/i-20:0); enzyme: Cardiolipin synthase (CRLS1)

Linked pathways:
Glycolysis via Dihydroxyacetone phosphate

References:
PMID 16678169, PMID 21173190, PMID 22409430, PMID 18238778, PMID 16460752, PMID 24549054, PMID 7772607, PMID 14702039, PMID 17974005